Arginine and proline metabolism in Staphylococcus epidermidis
Subsystem of 1282.4634 (emmamglass/PATHGENN), a genome-scale metabolic model of Staphylococcus epidermidis. It holds 34 reactions and 41 genes.
The model file names no subsystems; reactions are grouped by the subsystem or pathway that their identifiers have in BiGG, VMH, KEGG or MetaCyc, so a group may be only a fragment of its pathway.
Identifiers like ndp:E2C04_14660 are KEGG genes, often of other species, which seem to stand in for this genome's matching genes.

1. Urea-1-carboxylate amidohydrolase, EC 3.5.1.54
   Allophanate + H2O + 3 H+ -> 2 NH3 + 2 CO2  (cytosol)
   Genes: ndp:E2C04_14660 or acb:A1S_1269 or rru:Rru_A1505 or rsp:RSP_3449

2. Acetyl-Coa:Putrescine N-Acetyltransferase, EC 2.3.1.57
   Putrescine + Acetyl-CoA -> N-Acetylputrescine + CoA + H+  (cytosol)
   Genes: sax:USA300HOU_0057 or eth:CK496_02725 or wko:WKK_01060 or sepp:SEB_02298

3. Atp:L-Arginine Nomega-Phosphotransferase, EC 2.7.3.3
   L-Arginine + ATP <-> Phosphoarginine + ADP + H+  (cytosol)
   Genes: alp:LPB137_00180

4. ARGININE-DEIMINASE-RXN, EC 3.5.3.6
   H2O + L-Arginine -> Citrulline + NH3  (cytosol)
   Genes: sax:USA300HOU_0070 or ser:SERP2250

5. N-(omega)-Hydroxyarginine,NADPH:oxygen oxidoreductase(nitric-oxide-forming), EC 1.14.13.165, 1.14.13.39
   2 N-(omega)-Hydroxyarginine + NADPH + 2 O2 <-> 2 H2O + NADP + H+ + 2 Citrulline + 2 NO  (cytosol)
   Genes: toq:HCG51_05865

6. N-acetyl-L-citrulline amidohydrolase, EC 3.5.1.16
   N-Acetyl-L-citrulline + H2O <-> Acetate + Citrulline  (cytosol)
   Genes: ntr:B0W44_16665

7. 2-N-acetyl-L-ornithine amidohydrolase, EC 3.5.1.14, 3.5.1.16
   H2O + N-Acetylornithine <-> Acetate + Ornithine  (cytosol)
   Genes: ntr:B0W44_16665

8. 2-N-acetyl-L-ornithine:L-glutamate N-acetyltransferase, EC 2.3.1.35
   N-Acetylornithine + L-Glutamate <-> Ornithine + N-Acetyl-L-glutamate  (cytosol)
   Genes: ser:SERP1091

9. L-Ornithine Ammonia-Lyase (Cyclizing; L-Proline-Forming), EC 4.3.1.12
   Ornithine -> L-Proline + NH3  (cytosol)
   Genes: car:cauri_1343 or ser:SERP0192

10. 1-pyrroline-5-carboxylate reductase, EC 1.5.1.2
   L-Proline + NADP <-> NADPH + 2 H+ + 1-Pyrroline-5-carboxylate  (cytosol)
   Genes: fpla:A4U99_07255 or ser:SERP1065

11. 1-pyrroline-5-carboxylate reductase, EC 1.5.1.2
   NAD + L-Proline <-> NADH + 2 H+ + 1-Pyrroline-5-carboxylate  (cytosol)
   Genes: fpla:A4U99_07255 or ser:SERP1065

12. Proline Racemase, EC 5.1.1.4
   L-Proline -> D-Proline  (cytosol)
   Genes: hdi:HDIA_0807

13. Carbamoyl-phosphate:L-ornithine carbamoyltransferase, EC 2.1.3.3
   Ornithine + Carbamoylphosphate -> Phosphate + H+ + Citrulline  (cytosol)
   Genes: ser:SERP2351 or ser:SERP2249 or sax:USA300HOU_0067

14. L-Ornithine:2-oxo-acid aminotransferase, EC 2.6.1.13
   2-Oxoglutarate + Ornithine <-> L-Glutamate + L-Glutamate5-semialdehyde  (cytosol)
   Genes: ser:SERP0545

15. Amino-Acid N-Acetyltransferase, EC 2.3.1.1
   Acetyl-CoA + L-Glutamate -> N-Acetyl-L-glutamate + CoA + H+  (cytosol)
   Genes: ade:Adeh_1022 or ser:SERP1091

16. ACETYLGLUTKIN-RXN, EC 2.7.2.8
   ATP + N-Acetyl-L-glutamate <-> ADP + n-acetylglutamyl-phosphate  (cytosol)
   Genes: ser:SERP1090

17. N-Acetyl-G-Glutamyl-Phosphate Reductase, Irreversible, Mitochondrial, EC 1.2.1.38
   n-acetylglutamyl-phosphate + NADPH + H+ <-> 2-Acetamido-5-oxopentanoate + NADP + Phosphate  (cytosol)
   Genes: sep:SE1212

18. 2-N-acetyl-L-ornithine:2-oxoglutarate 5-aminotransferase, EC 2.6.1.11
   2-Oxoglutarate + N-Acetylornithine <-> L-Glutamate + 2-Acetamido-5-oxopentanoate  (cytosol)
   Genes: seps:DP17_168

19. L-Glutamate 5-semialdehyde:NAD+ oxidoreductase, EC 1.2.1.88, 1.5.1.12
   L-Glutamate5-semialdehyde + H2O + NAD <-> NADH + L-Glutamate + 2 H+  (cytosol)
   Genes: ser:SERP2128 or let:O77CONTIG1_03057

20. L-erythro-4-Hydroxyglutamate:2-oxoglutarate aminotransferase, EC 2.6.1.1, 2.6.1.23
   (2S,4R)-2-amino-4-hydroxypentanedioate + 2-Oxoglutarate <-> (2R)-2-hydroxy-4-oxopentanedioate + L-Glutamate  (cytosol)
   Genes: got:AXE85_04365

21. HPROa, EC 1.5.1.2
   trans-4-Hydroxy-L-proline + NAD <-> 3-Hydroxy-L-1-pyrroline-5-carboxylate + NADH + 2 H+  (cytosol)
   Genes: fpla:A4U99_07255 or ser:SERP1065

22. L-hydroxyproline dehydrogenase (NADP), EC 1.5.1.2
   NADP + trans-4-Hydroxy-L-proline <-> NADPH + 2 H+ + 3-Hydroxy-L-1-pyrroline-5-carboxylate  (cytosol)
   Genes: fpla:A4U99_07255 or ser:SERP1065

23. N4-Acetylaminobutanal:NAD+ oxidoreductase, EC 1.2.1.3
   N4-Acetylaminobutanal + H2O + NAD <-> 4-Acetamidobutanoate + NADH + 2 H+  (cytosol)
   Genes: sld:T261_0279 or ser:SERP2084 or ser:SERP1729 or seps:DP17_549

24. 4-Aminobutyraldehyde:NAD+ oxidoreductase, EC 1.2.1.3
   4-Aminobutanal + H2O + NADP <-> GABA + NADPH + 2 H+  (cytosol)
   Genes: sld:T261_0279 or ser:SERP2084 or ser:SERP1729 or seps:DP17_549

25. 1-pyrroline dehydrogenase, EC 1.2.1.-, 1.2.1.19, 1.2.1.3
   H2O + NAD + 4-Aminobutanal <-> NADH + 2 H+ + GABA  (cytosol)
   Genes: sld:T261_0279 or ser:SERP2084 or ser:SERP1729 or seps:DP17_549

26. L-Arginine,NADPH:oxygen oxidoreductase (nitric-oxide-forming), EC 1.14.13.39
   3 NADPH + 4 O2 + 2 L-Arginine + H+ -> 2 NO + 4 H2O + 3 NADP + 2 Citrulline  (cytosol)
   Genes: toq:HCG51_05865

27. L-Arginine,Nadph:Oxygen Oxidoreductase (N-(Omega)-Hydroxyarginine-Forming), EC 1.14.13.39
   NADPH + O2 + L-Arginine + H+ -> H2O + NADP + N-(omega)-Hydroxyarginine  (cytosol)
   Genes: toq:HCG51_05865

28. rxn05124, EC 1.4.3.-, 1.4.3.M3
   gamma-L-Glutamylputrescine + H2O + O2 -> gamma-glutamyl-gamma-butyraldehyde + NH3 + H2O2  (cytosol)
   Genes: bac:BamMC406_5161

29. Creatinine iminohydrolase, EC 3.5.4.1, 3.5.4.21
   Creatinine + H2O + H+ <-> N-Methylhydantoin + NH3  (cytosol)
   Genes: sfa:Sfla_2548

30. 4-Guanidinobutanamide amidohydrolase, EC 3.5.1.4
   4-Guanidinobutanamide + H2O -> 4-Guanidinobutanoate + NH3  (cytosol)
   Genes: lagg:B0E33_10030 or vei:Veis_0353

31. Creatinine amidohydrolase, EC 3.5.2.10
   Creatinine + H2O <-> Creatine  (cytosol)
   Genes: crs:FQB35_12790

32. D-Aspartate:2-oxoglutarate aminotransferase, EC 2.6.1.21
   D-Aspartate + 4-Hydroxy-2-oxoglutarate <-> Oxaloacetate + 4-Hydroxy-L-glutamate  (cytosol)
   Genes: seps:DP17_374

33. L-erythro-4-Hydroxyglutamate:NAD+ oxidoreductase, EC 1.5.1.12, 1.5.99.8
   4-Hydroxy-L-glutamate + NADH + 2 H+ <-> L-4-Hydroxyglutamatesemialdehyde + H2O + NAD  (cytosol)
   Genes: ser:SERP2128 or let:O77CONTIG1_03057

34. ARGDC, EC 4.1.1.19
   L-Arginine + H+ <-> Agmatine + CO2  (cytosol)
   Genes: spor:SporoP33_09465

Genes: ndp:E2C04_14660, acb:A1S_1269, rru:Rru_A1505, rsp:RSP_3449, sax:USA300HOU_0057, eth:CK496_02725, wko:WKK_01060, sepp:SEB_02298, ade:Adeh_1022, ser:SERP1091, alp:LPB137_00180, ser:SERP2128, let:O77CONTIG1_03057, sax:USA300HOU_0070, ser:SERP2250, fpla:A4U99_07255, ser:SERP1065, sld:T261_0279, ser:SERP2084, ser:SERP1729, seps:DP17_549, toq:HCG51_05865, sep:SE1212, bac:BamMC406_5161, sfa:Sfla_2548, car:cauri_1343, ser:SERP0192, lagg:B0E33_10030, vei:Veis_0353, ser:SERP2351, ser:SERP2249, sax:USA300HOU_0067, crs:FQB35_12790, ser:SERP0545, ntr:B0W44_16665, seps:DP17_374, seps:DP17_168, got:AXE85_04365, spor:SporoP33_09465, ser:SERP1090, hdi:HDIA_0807